One subsystem of 1124 (emmaatlls/git_repository_emma), a genome-scale metabolic model of an organism or community that the file does not name: 16 reactions and 22 genes.
The model file names no subsystems; reactions are grouped by the subsystem or pathway that their identifiers have in BiGG, VMH, KEGG or MetaCyc, so a group may be only a fragment of its pathway.

reaction | equation | compartment | EC | gene rule | PMID
Aspartate kinase | L-Aspartate + ATP <-> 4-Phospho-L-aspartate + ADP | cytosol | 2.7.2.4 | NDLJNA_00596 or NDLJNA_02685 | -
Aspartate-semialdehyde dehydrogenase | L-Aspartate 4-semialdehyde + NADP+ + Phosphate <-> 4-Phospho-L-aspartate + H+ + NADPH | cytosol | 1.2.1.11 | NDLJNA_01976 | -
L-allo-threonine dehydrogenase | L-Allo-threonine + NADP+ <-> L-2-Amino-3-oxobutanoate + H+ + NADPH | cytosol | 1.1.1.381 | NDLJNA_02543 or NDLJNA_04156 | -
Homoserine dehydrogenase (NADPH) | L-Homoserine + NADP+ <-> L-Aspartate 4-semialdehyde + H+ + NADPH | cytosol | 1.1.1.3 | NDLJNA_00596 | -
Dihydrodipicolinate synthase | L-Aspartate 4-semialdehyde + Pyruvate -> 2,3-Dihydrodipicolinate + 2 H2O + H+ | cytosol | - | NDLJNA_00327 or NDLJNA_01157 | -
Dihydrodipicolinate reductase (NADPH) | 2,3-Dihydrodipicolinate + H+ + NADPH -> NADP+ + 2,3,4,5-Tetrahydrodipicolinate | cytosol | 1.3.1.26 | NDLJNA_03097 or NDLJNA_04533 | -
Tetrahydrodipicolinate succinylase | H2O + Succinyl-CoA + 2,3,4,5-Tetrahydrodipicolinate -> CoA + N-Succinyl-2-L-amino-6-oxoheptanedioate | cytosol | 2.3.1.117 | NDLJNA_00654 or NDLJNA_03356 | -
Succinyldiaminopimelate transaminase | 2-Oxoglutarate + N-Succinyl-LL-2,6-diaminoheptanedioate <-> L-Glutamate + N-Succinyl-2-L-amino-6-oxoheptanedioate | cytosol | 2.6.1.17 | NDLJNA_00580 or NDLJNA_02703 or NDLJNA_03667 | -
Homoserine kinase | ATP + L-Homoserine -> ADP + H+ + O-Phospho-L-homoserine | cytosol | 2.7.1.39 | NDLJNA_00597 | -
Threonine synthase | H2O + O-Phospho-L-homoserine -> Phosphate + L-Threonine | cytosol | 4.2.3.1 | NDLJNA_00598 | -
Threonine aldolase | L-Threonine -> Acetaldehyde + Glycine | cytosol | 4.1.2.48, 4.1.2.5 | NDLJNA_00269 or NDLJNA_00629 | -
Succinyl-diaminopimelate desuccinylase | H2O + N-Succinyl-LL-2,6-diaminoheptanedioate -> LL-2,6-Diaminoheptanedioate + Succinate | cytosol | 3.5.1.18 | - | -
Diaminopimelate epimerase | LL-2,6-Diaminoheptanedioate <-> Meso-2,6-Diaminoheptanedioate | cytosol | 5.1.1.7 | NDLJNA_03270 | -
Diaminopimelate decarboxylase | Meso-2,6-Diaminoheptanedioate + H+ -> CO2 + L-Lysine | cytosol | 4.1.1.20 | NDLJNA_01035 or NDLJNA_04497 | -
Lysine decarboxylase | H+ + L-Lysine -> 1,5-Diaminopentane + CO2 | cytosol | 4.1.1.18 | NDLJNA_03883 | -
L-allo-Threonine Aldolase | L-Allo-threonine -> Acetaldehyde + Glycine | cytosol | - | NDLJNA_00269 or NDLJNA_00629 | -

Subsystem: Threonine and Lysine Metabolism